One subsystem of Lahtvee2016 - Automatically generated model for S. cerevisiae - ref2 (BioModels MODEL1511100019), a genome-scale metabolic model of Saccharomyces cerevisiae: 3 reactions.

- dihydrofolate + NADPH => tetrahydrofolate + NADP(+) in the cytosol. Dihydrofolate reductase (EC 1.5.1.3), no gene assigned.
- ATP + 10-formyltetrahydrofolate => ADP + 5-methyltetrahydrofolate + phosphate in the cytosol. 5-formyltetrahydrofolate cyclo-ligase (EC 6.3.3.2), no gene assigned.
- dihydrofolate + NADPH => tetrahydrofolate + NADP(+) in the mitochondria. Dihydrofolate reductase (EC 1.5.1.3), no gene assigned.

Subsystem: Folate metabolism